Sulfur metabolism in Parasporobacterium paucivorans
Subsystem of 115544.0 (lanl/friendlyNets), a genome-scale metabolic model of Parasporobacterium paucivorans. It holds 3 reactions and 1 gene.
The model file names no subsystems; reactions are grouped by the subsystem or pathway that their identifiers have in BiGG, VMH, KEGG or MetaCyc, so a group may be only a fragment of its pathway.

1. adenosine 3',5'-bisphosphate,sulfite:oxidized-thioredoxin oxidoreductase (3'-phosphoadenosine-5'-phosphosulfate -forming), EC 1.8.4.8
   3-phosphoadenylylsulfate + trdrd => Adenosine 3-5-bisphosphate + H+ + Sulfite + trdox  (cytosol)
   Genes: SHI68046.1

2. hydrogen-sulfide:NADP+ oxidoreductase, EC 1.8.1.2, 1.8.2.2
   3 H2O + 3 NADP + H2S => 3 NADPH + 3 H+ + Sulfite  (cytosol)

3. rxn40040_c0
   5 H2O + 8 Cytochrome c3+ + H2S2O3 => 2 Sulfate + 11 H+ + 8 Cytochrome c2+  (cytosol)